Organism: Homo sapiens
Category: Metabolic

## Description
A triglyceride (TG, triacylglycerol, TAG, or triacylglyceride) is an ester derived from glycerol and three fatty acids. Triglycerides are the main constituents of body fat in humans and other animals, as well as vegetable fat. They are also present in the blood to enable the bidirectional transference of adipose fat and blood glucose from the liver, and are a major component of human skin oils. (Wikipedia) De novo biosynthesis of triglycerides is also known as the phosphatidic acid pathway, and it is mainly associated with the liver and adipose tissue. All membrane-localized enzymes are coloured dark green in the image. First, dihydroxyacetone phosphate (or glycerone phosphate) from glycolysis is used by the cytosolic enzyme glycerol-3-phosphate dehydrogenase [NAD(+)] to synthesize sn-glycerol 3-phosphate. Second, the mitochondrial outer membrane enzyme glycerol-3-phosphate acyltransferase esterifies an acyl-group to the sn-1 position of sn-glycerol 3-phosphate to form 1-acyl-sn-glycerol 3-phosphate (lysophosphatidic acid or LPA). The next three steps are localized to the endoplasmic reticulum membrane. The enzyme 1-acyl-sn-glycerol-3-phosphate acyltransferase converts LPA into phosphatidic acid (1,2-diacyl-sn-glycerol 3-phosphate) by esterifying an acyl-group to the sn-2 position of the glycerol backbone. Next, magnesium-dependent phosphatidate phosphatase catalyzes the conversion of phosphatidic acid into diacylglycerol. Last, the enzyme diacylglycerol O-acyltransferase synthesizes triacylglycerol from diacylglycerol and a fatty acyl-CoA.

## Reactions
1. NADH + Dihydroxyacetone phosphate + Hydrogen Ion => NAD + Glycerol 3-phosphate; catalyst: Glycerol-3-phosphate dehydrogenase [NAD(+)], cytoplasmic (GPD1)
2. Glycerol 3-phosphate + Erucoyl-CoA => Coenzyme A + LPA(22:1(13Z)/0:0); catalyst: Glycerol-3-phosphate acyltransferase 1, mitochondrial (GPAM)
3. LPA(22:1(13Z)/0:0) + Osbondoyl-CoA => Coenzyme A + PA(22:1(13Z)/22:5(4Z,7Z,10Z,13Z,16Z)); catalyst: 1-acyl-sn-glycerol-3-phosphate acyltransferase alpha (AGPAT1)
4. Water + PA(22:1(13Z)/22:5(4Z,7Z,10Z,13Z,16Z)) => DG(22:1(13Z)/22:5(4Z,7Z,10Z,13Z,16Z)/0:0) + Phosphate; catalyst: Phosphatidate phosphatase LPIN1 (LPIN1)
5. DG(22:1(13Z)/22:5(4Z,7Z,10Z,13Z,16Z)/0:0) + Stearidonoyl-CoA => Coenzyme A + TG(22:1(13Z)/22:5(4Z,7Z,10Z,13Z,16Z)/18:4(6Z,9Z,12Z,15Z)); catalyst: Diacylglycerol O-acyltransferase 1 (DGAT1)

## Linked pathways
Glycolysis via Dihydroxyacetone phosphate

## Proteins
Glycerol-3-phosphate acyltransferase 1, mitochondrial (GPAM, Q9HCL2); Glycerol-3-phosphate dehydrogenase [NAD(+)], cytoplasmic (GPD1, P21695); 1-acyl-sn-glycerol-3-phosphate acyltransferase alpha (AGPAT1, Q99943); Diacylglycerol O-acyltransferase 1 (DGAT1, O75907); Phosphatidate phosphatase LPIN1 (LPIN1, Q14693)

## Metabolites
Coenzyme A; DG(22:1(13Z)/22:5(4Z,7Z,10Z,13Z,16Z)/0:0); Dihydroxyacetone phosphate; Erucoyl-CoA; Glycerol 3-phosphate; Hydrogen Ion; LPA(22:1(13Z)/0:0); NAD; NADH; Osbondoyl-CoA; PA(22:1(13Z)/22:5(4Z,7Z,10Z,13Z,16Z)); Phosphate; Stearidonoyl-CoA; TG(22:1(13Z)/22:5(4Z,7Z,10Z,13Z,16Z)/18:4(6Z,9Z,12Z,15Z)); Water

## References
PMID 18238778, PMID 21873652, PMID 16214399, PMID 8944226, PMID 24549054, PMID 7772607, PMID 14702039, PMID 17974005

Pathway: De Novo Triacylglycerol Biosynthesis TG(22:1(13Z)/22:5(4Z,7Z,10Z,13Z,16Z)/18:4(6Z,9Z,12Z,15Z)) (SMP0023688, PW024563)